Model Exported from COBRA Toolbox (jensenlab/BacterAI): Valine, leucine and isoleucine biosynthesis
Organism: an organism or community that the file does not name
12 reactions and 9 genes.
The model file names no subsystems; reactions are grouped by the subsystem or pathway that their identifiers have in BiGG, VMH, KEGG or MetaCyc, so a group may be only a fragment of its pathway.

1. 3-Isopropylmalate:NAD+ oxidoreductase (R04426), EC 1.1.1.85
   NAD + 3-Isopropylmalate <-> NADH + H+ + 2-isopropyl-3-oxosuccinate  (cytosol)
   Genes: DK181_RS06130

2. 2-Oxo-4-methyl-3-carboxypentanoate decarboxylation (R01652)
   H+ + 2-isopropyl-3-oxosuccinate -> CO2 + 4-Methyl-2-oxopentanoate  (cytosol)
   Genes: non-enzymatic

3. 3-Carboxy-3-hydroxy-4-methylpentanoate 3-methyl-2-oxobutanoate-lyase (R01213), EC 2.3.3.13
   H2O + Acetyl-CoA + 3-Methyl-2-oxobutanoate -> CoA + H+ + 2-Isopropylmalate  (cytosol)
   Genes: DK181_RS06135

4. L-Valine:pyruvate aminotransferase (R01215), EC 2.6.1.66
   L-Alanine + 3-Methyl-2-oxobutanoate <-> Pyruvate + L-Valine  (cytosol)
   Genes: DK181_RS02280

5. 2-aceto-2-hydroxybutanoate synthase (R08648), EC 2.2.1.6
   Pyruvate + H+ + 2-Oxobutyrate -> CO2 + 2-Aceto-2-hydroxybutanoate  (cytosol)
   Genes: DK181_RS01110 and DK181_RS06385 and DK181_RS01115

6. (S)-2-Aceto-2-hydroxybutanoate:NADP+ oxidoreductase (isomerizing) (R05069), EC 1.1.1.86
   2-Aceto-2-hydroxybutanoate <-> (R)-3-Hydroxy-3-methyl-2-oxopentanoate  (cytosol)
   Genes: DK181_RS01120

7. (R)-2,3-Dihydroxy-3-methylpentanoate:NADP+ oxidoreductase (R05068), EC 1.1.1.86
   NADPH + H+ + (R)-3-Hydroxy-3-methyl-2-oxopentanoate <-> NADP + 2,3-Dihydroxy-3-methylvalerate  (cytosol)
   Genes: DK181_RS01120

8. (R)-2,3-Dihydroxy-3-methylpentanoate hydro-lyase (R05070), EC 4.2.1.9
   2,3-Dihydroxy-3-methylvalerate -> H2O + (S)-3-Methyl-2-oxopentanoate  (cytosol)
   Genes: DK181_RS06945

9. (S)-2-acetolactate pyruvate-lyase (carboxylating) (R00226), EC 2.2.1.6
   2 Pyruvate + H+ -> CO2 + (S)-2-Acetolactate  (cytosol)
   Genes: DK181_RS01110 and DK181_RS06385 and DK181_RS01115

10. (S)-2-Acetolactate methylmutase (R05071), EC 1.1.1.86
   (S)-2-Acetolactate <-> 2-Oxo-3-hydroxyisovalerate  (cytosol)
   Genes: DK181_RS01120

11. (R)-2,3-Dihydroxy-3-methylbutanoate:NADP+ oxidoreductase (R04440), EC 1.1.1.86
   NADPH + H+ + 2-Oxo-3-hydroxyisovalerate <-> NADP + (R)-2,3-Dihydroxy-isovalerate  (cytosol)
   Genes: DK181_RS01120

12. (R)-2,3-Dihydroxy-3-methylbutanoate hydro-lyase (R04441), EC 4.2.1.9
   (R)-2,3-Dihydroxy-isovalerate -> H2O + 3-Methyl-2-oxobutanoate  (cytosol)
   Genes: DK181_RS06945